One subsystem of Path2Models BMID000000140294, a genome-scale metabolic model of Rhodomicrobium vannielii (strain ATCC 17100 / ATH 3.1.1 / DSM 162 / LMG 4299): 20 reactions and 29 genes.
The model assigns no subsystems; reactions are grouped by the KEGG pathway of their KEGG reaction, so a group may be only a fragment of its pathway. Arrows are two-way because the pipeline did not curate directions.

- H(+) + 2 pyruvate ⇌ CO(2) + 2-acetyllactate in the intracellular. pyruvate:pyruvate acetaldehydetransferase (decarboxylating) (EC 2.2.1.6, 4.1.3.18), encoded by Rvan_0062 or Rvan_2282 or Rvan_2283 or Rvan_2642 or MetaCyc_GHZT_2319_MONOMER or MetaCyc_GHZT_2320_MONOMER.
- H(+) + 2-acetyllactate + NADPH ⇌ NADP(+) + 2,3-dihydroxy-3-methylbutanoate in the intracellular. 2,3-Dihydroxy-3-methylbutanoate:NADP+ oxidoreductase (isomerizing) (EC 1.1.1.86), encoded by Rvan_2284 or MetaCyc_GHZT_2321_MONOMER.
- 2,3-dihydroxy-3-methylbutanoate ⇌ H2O + 3-methyl-2-oxobutanoate in the intracellular. 2,3-Dihydroxy-3-methylbutanoate hydro-lyase (EC 4.2.1.9), encoded by Rvan_2728 or MetaCyc_GHZT_2768_MONOMER.
- 3-methyl-2-oxobutanoate + L-glutamate ⇌ L-valine zwitterion + 2-oxoglutarate in the intracellular. L-Valine:2-oxoglutarate aminotransferase (EC 2.6.1.42, 2.6.1.6), encoded by Rvan_0222 or MetaCyc_GHZT_224_MONOMER.
- (6R)-5,10-methylenetetrahydrofolate + H2O + 3-methyl-2-oxobutanoate ⇌ (6S)-5,6,7,8-tetrahydrofolate + 2-dehydropantoate in the intracellular. 5,10-Methylenetetrahydrofolate:3-methyl-2-oxobutanoate hydroxymethyltransferase (EC 2.1.2.11), encoded by Rvan_2168 or MetaCyc_GHZT_2198_MONOMER.
- H(+) + NADPH + 2-dehydropantoate ⇌ NADP(+) + (R)-pantoate in the intracellular. (R)-Pantoate:NADP+ 2-oxidoreductase (EC 1.1.1.169), no gene assigned.
- H(+) + diphosphate(3-) + AMP + (R)-pantothenate ⇌ beta-alanine zwitterion + ATP + (R)-pantoate in the intracellular. (R)-Pantoate:beta-alanine ligase (AMP-forming) (EC 6.3.2.1), encoded by Rvan_1207 or MetaCyc_GHZT_1223_MONOMER.
- H(+) + L-aspartate(1-) ⇌ CO(2) + beta-alanine zwitterion in the intracellular. L-aspartate 1-carboxy-lyase (beta-alanine-forming) (EC 4.1.1.11, 4.1.1.15), encoded by Rvan_3416.
- H2O + (R)-pantothenate ⇌ beta-alanine zwitterion + (R)-pantoate in the intracellular. Pantothenate amidohydrolase (EC 3.5.1.22), encoded by Rvan_1207.
- H(+) + N-[(R)-4-phosphonatopantothenoyl]-L-cysteinate ⇌ CO(2) + D-pantetheine 4'-phosphate in the intracellular. N-[(R)-4'-Phosphopantothenoyl]-L-cysteine carboxy-lyase (EC 4.1.1.36), encoded by Rvan_2287 or MetaCyc_GHZT_2324_MONOMER.
- H(+) + D-pantetheine 4'-phosphate + ADP ⇌ pantetheine + ATP in the intracellular. ATP:pantothenate 4'-phosphotransferase (EC 2.7.1.33, 2.7.1.34), encoded by Rvan_2675.
- H(+) + ATP + D-pantetheine 4'-phosphate ⇌ diphosphate(3-) + 3'-dephospho-CoA(2-) in the intracellular. ATP:pantetheine-4'-phosphate adenylyltransferase (EC 2.7.7.3), encoded by Rvan_3343 or MetaCyc_GHZT_3388_MONOMER.
- H(+) + CoA + ADP ⇌ ATP + 3'-dephospho-CoA(2-) in the intracellular. ATP:dephospho-CoA 3'-phosphotransferase (EC 2.7.1.24), encoded by Rvan_2688 or MetaCyc_GHZT_2728_MONOMER.
- H2O + 3'-dephospho-CoA(2-) ⇌ 2 H(+) + AMP + D-pantetheine 4'-phosphate in the intracellular. Dephospho-CoA nucleotidohydrolase (EC 3.6.1.9), encoded by Rvan_3343.
- H2O + holo-[acyl-carrier protein] ⇌ apo-[acyl-carrier protein] + D-pantetheine 4'-phosphate in the intracellular. [Acyl-carrier-protein] 4'-pantetheine-phosphohydrolase (EC 3.1.4.14), no gene assigned.
- CoA + apo-[acyl-carrier protein] ⇌ adenosine 3',5'-bisphosphate + holo-[acyl-carrier protein] in the intracellular. CoA:apo-[acyl-carrier-protein] pantetheinephosphotransferase (EC 2.7.8.-, 2.7.8.7), encoded by Rvan_2265 or Rvan_3355 or MetaCyc_GHZT_2302_MONOMER or MetaCyc_GHZT_3400_MONOMER.
- H(+) + diphosphate(3-) + AMP + N-[(R)-4-phosphonatopantothenoyl]-L-cysteinate ⇌ ATP + (R)-4'-phosphopantothenate + L-cysteine zwitterion in the intracellular. (R)-4'-Phosphopantothenate:L-cysteine ligase (EC 6.3.2.5), encoded by Rvan_2287.
- (R)-4'-phosphopantothenate + L-cysteine zwitterion + CTP(3-) ⇌ H(+) + diphosphate(3-) + CMP + N-[(R)-4-phosphonatopantothenoyl]-L-cysteinate in the intracellular. (R)-4'-Phosphopantothenate:L-cysteine ligase (EC 6.3.2.5), encoded by Rvan_2287 or MetaCyc_GHZT_2324_MONOMER.
- H(+) + N-[(R)-4-phosphonatopantothenoyl]-L-cysteinate + ADP ⇌ ATP + N-[(R)-pantothenoyl]-L-cysteinate in the intracellular. ATP:pantothenate 4'-phosphotransferase (EC 2.7.1.33), encoded by Rvan_2675.
- H(+) + (R)-4'-phosphopantothenate + ADP ⇌ ATP + (R)-pantothenate in the intracellular. ATP:pantothenate 4'-phosphotransferase (EC 2.7.1.33), encoded by Rvan_2675 or MetaCyc_GHZT_2715_MONOMER.

Genes: Rvan_0222, MetaCyc_GHZT_224_MONOMER, Rvan_2728, MetaCyc_GHZT_2768_MONOMER, Rvan_0062, Rvan_2282, Rvan_2283, Rvan_2642, MetaCyc_GHZT_2319_MONOMER, MetaCyc_GHZT_2320_MONOMER, Rvan_1207, MetaCyc_GHZT_1223_MONOMER, Rvan_3416, Rvan_2688, MetaCyc_GHZT_2728_MONOMER, Rvan_2265, Rvan_3355, MetaCyc_GHZT_2302_MONOMER, MetaCyc_GHZT_3400_MONOMER, Rvan_2675, Rvan_2287, MetaCyc_GHZT_2324_MONOMER, MetaCyc_GHZT_2715_MONOMER, Rvan_2168, MetaCyc_GHZT_2198_MONOMER, Rvan_2284, MetaCyc_GHZT_2321_MONOMER, Rvan_3343, MetaCyc_GHZT_3388_MONOMER

Subsystem: Pantothenate and CoA biosynthesis